Glycolysis / Gluconeogenesis in Streptococcus pyogenes MGAS15252
Subsystem of Path2Models BMID000000140630, a genome-scale metabolic model of Streptococcus pyogenes MGAS15252. It holds 40 reactions and 29 genes.
The model assigns no subsystems; reactions are grouped by the KEGG pathway of their KEGG reaction, so a group may be only a fragment of its pathway. Arrows are two-way because the pipeline did not curate directions.

- D-fructofuranose 1,6-bisphosphate(4-) <-> D-glyceraldehyde 3-phosphate + glycerone phosphate in the intracellular. D-fructose-1,6-bisphosphate D-glyceraldehyde-3-phosphate-lyase (glycerone-phosphate-forming) (EC 4.1.2.13), encoded by MGAS15252_1451.
- H(+) + NADH(2-) + 3-phosphonato-D-glyceroyl phosphate(4-) <-> D-glyceraldehyde 3-phosphate + NAD(+) + phosphate in the intracellular. D-glyceraldehyde-3-phosphate:NAD+ oxidoreductase (phosphorylating) (EC 1.2.1.12, 1.2.1.13, 1.2.1.59), encoded by MGAS15252_0260.
- glycerone phosphate <-> D-glyceraldehyde 3-phosphate in the intracellular. D-glyceraldehyde-3-phosphate aldose-ketose-isomerase (EC 5.3.1.1), encoded by MGAS15252_0535.
- H(+) + 3-phosphonato-D-glyceroyl phosphate(4-) + NADPH <-> NADP(+) + D-glyceraldehyde 3-phosphate + phosphate in the intracellular. D-glyceraldehyde-3-phosphate:NADP+ oxidoreductase (phosphorylating) (EC 1.2.1.13, 1.2.1.59), encoded by MGAS15252_0260.
- H(+) + NADPH + acetaldehyde <-> ethanol + NADP(+) in the intracellular. Ethanol:NADP+ oxidoreductase (EC 1.1.1.1, 1.1.1.184, 1.1.1.191, 1.1.1.2, 1.1.1.21, 1.1.1.215, 1.1.1.263, 1.1.1.265, 1.1.1.283, 1.1.1.71, 1.1.1.72, 1.1.1.79, 1.1.1.91), encoded by MGAS15252_0060 or MGAS15252_0061.
- H(+) + NADH(2-) + acetaldehyde <-> ethanol + NAD(+) in the intracellular. ethanol:NAD+ oxidoreductase (EC 1.1.1.1, 1.1.1.6, 1.1.1.71, 1.1.1.78), encoded by MGAS15252_0060 or MGAS15252_0061.
- 2 H(+) + 2 ferrocytochrome c + acetaldehyde <-> 2 ferricytochrome c + ethanol in the intracellular. ethanol:cytochrome c oxidoreductase (EC 1.1.2.8), encoded by MGAS15252_0060 or MGAS15252_0061.
- 2 H(+) + 2 a reduced cytochrome cL + acetaldehyde <-> ethanol + 2 Cytochrome cL in the intracellular. ethanol:cytochrome c oxidoreductase (EC 1.1.2.7), encoded by MGAS15252_0060 or MGAS15252_0061.
- H(+) + NADH(2-) + pyruvate <-> (S)-lactate + NAD(+) in the intracellular. (S)-Lactate:NAD+ oxidoreductase (EC 1.1.1.27), encoded by MGAS15252_0873.
- H(+) + NADH(2-) + Enzyme N6-(lipoyl)lysine <-> dihydrolipoylprotein + NAD(+) in the intracellular. enzyme N6-(dihydrolipoyl)lysine:NAD+ oxidoreductase (EC 1.8.1.4), encoded by MGAS15252_0782 or MGAS15252_0778 or MGAS15252_0779 or MGAS15252_0780.
- dihydrolipoylprotein + acetyl-CoA(4-) <-> CoA + [Dihydrolipoyllysine-residue acetyltransferase] S-acetyldihydrolipoyllysine in the intracellular. acetyl-CoA:enzyme N6-(dihydrolipoyl)lysine S-acetyltransferase (EC 2.3.1.12), encoded by MGAS15252_0780 or MGAS15252_0778 or MGAS15252_0779 or MGAS15252_0782.
- H(+) + [Dihydrolipoyllysine-residue acetyltransferase] S-acetyldihydrolipoyllysine + Thiamine diphosphate <-> 2-Hydroxyethyl-ThPP + Enzyme N6-(lipoyl)lysine in the intracellular. R03270 (EC 1.2.4.1), encoded by MGAS15252_0778 or MGAS15252_0779 or MGAS15252_0780 or MGAS15252_0782.
- H(+) + H(+) + pyruvate + Thiamine diphosphate <-> CO(2) + 2-Hydroxyethyl-ThPP in the intracellular. pyruvate:thiamin diphosphate acetaldehydetransferase (decarboxylating) (EC 1.2.4.1, 2.2.1.6, 4.1.1.1), encoded by MGAS15252_0778 or MGAS15252_0779 or MGAS15252_0780 or MGAS15252_0782.
- H(+) + CO(2) + reduced ferredoxin + acetyl-CoA(4-) <-> CoA + oxidized ferredoxin + pyruvate in the intracellular. pyruvate:ferredoxin 2-oxidoreductase (CoA-acetylating) (EC 1.2.7.-, 1.2.7.1), encoded by MGAS15252_0778 or MGAS15252_0779 or MGAS15252_0780 or MGAS15252_0782 or MGAS15252_1412 or MGAS15252_1588.
- pyruvate + ATP <-> H(+) + ADP + phosphoenolpyruvate in the intracellular. ATP:pyruvate 2-O-phosphotransferase (EC 2.7.1.40), encoded by MGAS15252_0990 or MGAS15252_0695 or MGAS15252_0800 or MGAS15252_0801.
- H2O + phosphoenolpyruvate <-> 2-phospho-D-glycerate in the intracellular. 2-phospho-D-glycerate hydro-lyase (phosphoenolpyruvate-forming) (EC 4.2.1.11), encoded by MGAS15252_0584.
- 3-phospho-D-glycerate <-> 2-phospho-D-glycerate in the intracellular. 2-Phospho-D-glycerate 2,3-phosphomutase (EC 5.4.2.1, 5.4.2.4), encoded by MGAS15252_0523 or MGAS15252_1103 or MGAS15252_1349.
- CO(2) + ADP + phosphoenolpyruvate <-> ATP + oxaloacetate in the intracellular. ATP:oxaloacetate carboxy-lyase (transphosphorylating;phosphoenolpyruvate-forming) (EC 4.1.1.49), encoded by MGAS15252_0531.
- H(+) + oxaloacetate + GTP <-> CO(2) + GDP(2-) + phosphoenolpyruvate in the intracellular. GTP:oxaloacetate carboxy-lyase (adding GTP;phosphoenolpyruvate-forming) (EC 4.1.1.32), encoded by MGAS15252_0531.
- H(+) + CO(2) + phosphoenolpyruvate + IDP <-> ITP(3-) + oxaloacetate in the intracellular. ITP:oxaloacetate carboxy-lyase (adding ITP; phosphoenolpyruvate-forming) (EC 4.1.1.32, 4.1.1.49), encoded by MGAS15252_0531.
- H(+) + D-fructofuranose 1,6-bisphosphate(4-) + ADP <-> ATP + beta-D-fructofuranose 6-phosphate(2-) in the intracellular. ATP:D-fructose-6-phosphate 1-phosphotransferase (EC 2.7.1.11), encoded by MGAS15252_0991.
- beta-D-fructofuranose 6-phosphate(2-) <-> alpha-D-glucose 6-phosphate(2-) in the intracellular. alpha-D-Glucose 6-phosphate ketol-isomerase (EC 5.3.1.9), encoded by MGAS15252_0216.
- 2 H(+) + alpha-D-glucose 6-phosphate(2-) + Protein histidine <-> D-glucopyranose + Protein N(pi)-phospho-L-histidine in the intracellular. Protein-N(pai)-phosphohistidine:sugar N(pai)-phosphotransferase (EC 2.7.1.69), encoded by MGAS15252_1535.
- 2 H(+) + arbutin 6-phosphate + Protein histidine <-> hydroquinone O-beta-D-glucopyranoside + Protein N(pi)-phospho-L-histidine in the intracellular. Protein-N(pai)-phosphohistidine:sugar N(pai)-phosphotransferase (EC 2.7.1.69), encoded by MGAS15252_1535.
- 2 H(+) + salicin-6-phosphate + Protein histidine <-> salicin + Protein N(pi)-phospho-L-histidine in the intracellular. Protein-N(pai)-phosphohistidine:sugar N(pai)-phosphotransferase (EC 2.7.1.69), encoded by MGAS15252_1535.
- alpha-D-glucose 6-phosphate(2-) <-> alpha-D-glucose 1-phosphate(2-) in the intracellular. alpha-D-Glucose 1-phosphate 1,6-phosphomutase (EC 5.4.2.10, 5.4.2.2, 5.4.2.5, 5.4.2.6, 5.4.2.8), encoded by MGAS15252_0935.
- alpha-D-glucose 6-phosphate(2-) <-> beta-D-glucose 6-phosphate(2-) in the intracellular. alpha-D-Glucose 6-phosphate ketol-isomerase (EC 5.1.3.15, 5.3.1.9), encoded by MGAS15252_0216.
- beta-D-fructofuranose 6-phosphate(2-) <-> beta-D-glucose 6-phosphate(2-) in the intracellular. D-glucose-6-phosphate aldose-ketose-isomerase (EC 5.3.1.9), encoded by MGAS15252_0216.
- H(+) + beta-D-glucose 6-phosphate(2-) + ADP <-> beta-D-glucose + ATP in the intracellular. ATP:beta-D-glucose 6-phosphotransferase (EC 2.7.1.1, 2.7.1.2), encoded by MGAS15252_1141.
- beta-D-glucose + an oligophosphate <-> an oligophosphate + beta-D-glucose 6-phosphate(2-) in the intracellular. Polyphosphate:D-glucose 6-phosphotransferase (EC 2.7.1.63), encoded by MGAS15252_1141.
- an oligophosphate + alpha-D-glucose <-> an oligophosphate + alpha-D-glucose 6-phosphate(2-) in the intracellular. Polyphosphate:D-glucose 6-phosphotransferase (EC 2.7.1.63), encoded by MGAS15252_1141.
- H(+) + alpha-D-glucose 6-phosphate(2-) + ADP <-> ATP + alpha-D-glucose in the intracellular. ATP:alpha-D-glucose 6-phosphotransferase (EC 2.7.1.1, 2.7.1.2), encoded by MGAS15252_1141.
- H2O + alpha-D-glucose 6-phosphate(2-) <-> phosphate + alpha-D-glucose in the intracellular. alpha-D-Glucose 6-phosphate phosphohydrolase (EC 3.1.3.9), encoded by MGAS15252_1141.
- H(+) + AMP + alpha-D-glucose 6-phosphate(2-) <-> ADP + alpha-D-glucose in the intracellular. ADP:D-glucose 6-phosphotransferase (EC 2.7.1.147), encoded by MGAS15252_1141.
- H2O + arbutin 6-phosphate <-> hydroquinone + beta-D-glucose 6-phosphate(2-) in the intracellular. Arbutin 6-phosphate glucohydrolase (EC 3.2.1.86), encoded by MGAS15252_0504 or MGAS15252_1023.
- H2O + salicin-6-phosphate <-> salicyl alcohol + beta-D-glucose 6-phosphate(2-) in the intracellular. Salicin 6-phosphate glucohydrolase (EC 3.2.1.86), encoded by MGAS15252_0504 or MGAS15252_1023.
- H(+) + AMP + beta-D-glucose 6-phosphate(2-) <-> beta-D-glucose + ADP in the intracellular. ADP:D-glucose 6-phosphotransferase (EC 2.7.1.147), encoded by MGAS15252_1141.
- H2O + D-fructofuranose 1,6-bisphosphate(4-) <-> beta-D-fructofuranose 6-phosphate(2-) + phosphate in the intracellular. D-Fructose-1,6-bisphosphate 1-phosphohydrolase (EC 3.1.3.11), encoded by MGAS15252_0991.
- H(+) + AMP + D-fructofuranose 1,6-bisphosphate(4-) <-> ADP + beta-D-fructofuranose 6-phosphate(2-) in the intracellular. ADP:D-fructose-6-phosphate 1-phosphotransferase (EC 2.7.1.146), encoded by MGAS15252_0991.
- 3-phosphonato-D-glyceroyl phosphate(4-) + ADP <-> 3-phospho-D-glycerate + ATP in the intracellular. ATP:3-phospho-D-glycerate 1-phosphotransferase (EC 2.7.2.3), encoded by MGAS15252_1445.